A KEGG organism pathway
Organism: Peribacillus frigoritolerans (Prokaryotes > Bacteria > Bacilli > Peribacillus)
Derived from the reference map by orthology, which does not show that the pathway is active here.

## Reaction sequence 1 (genes listed for only part of it)
1) Catechol => 2-Hydroxymuconate semialdehyde. Catechol + Oxygen <=> 2-Hydroxymuconate semialdehyde (R00816, EC 1.13.11.2). Catalysed by catechol 2,3-dioxygenase: L8956_19805.
2) 2-Hydroxymuconate semialdehyde => 2-Hydroxymuconate. 2-Hydroxymuconate semialdehyde + NAD+ + H2O <=> 2-Hydroxymuconate + NADH + H+ (R02762, EC 1.2.1.85). Catalysed by aminomuconate-semialdehyde/2-hydroxymuconate-6-semialdehyde dehydrogenase: L8956_11375.
3) 2-Hydroxymuconate <=> gamma-Oxalocrotonate (R03966, EC 5.3.2.6). Catalysed by 4-oxalocrotonate tautomerase: L8956_25855.
4) gamma-Oxalocrotonate => 2-Hydroxy-2,4-pentadienoate. gamma-Oxalocrotonate <=> 2-Hydroxy-2,4-pentadienoate + CO2 (R02602, EC 4.1.1.77). Catalysed by 2-oxo-3-hexenedioate decarboxylase: L8956_11395.
5) 2-Hydroxy-2,4-pentadienoate => 4-Hydroxy-2-oxopentanoate. 2-Hydroxy-2,4-pentadienoate + H2O <=> 4-Hydroxy-2-oxopentanoate (R02601, EC 4.2.1.80). Catalysed by 2-keto-4-pentenoate hydratase: L8956_11380.
6) 4-Hydroxy-2-oxopentanoate => Pyruvate + Acetaldehyde. Acetaldehyde + Pyruvate <=> 4-Hydroxy-2-oxopentanoate (R00750, EC 4.1.3.39). Catalysed by 4-hydroxy 2-oxovalerate aldolase: dmpG (L8956_11390).
7) Acetaldehyde => Acetyl-CoA. Acetaldehyde + CoA + NAD+ <=> Acetyl-CoA + NADH + H+ (R00228, EC 1.2.1.10). Catalysed by acetaldehyde/propanal dehydrogenase: L8956_11385.
8) New starting compound: 4-Methylcatechol => 2-Hydroxy-5-methyl-cis,cis-muconic semialdehyde. 4-Methylcatechol + Oxygen <=> 2-Hydroxy-5-methyl-cis,cis-muconic semialdehyde (R05295, EC 1.13.11.2). Catalysed by catechol 2,3-dioxygenase: L8956_19805.
9) 2-Hydroxy-5-methyl-cis,cis-muconic semialdehyde => 2-Hydroxy-5-methyl-cis,cis-muconate. 2-Hydroxy-5-methyl-cis,cis-muconic semialdehyde + NAD+ + H2O <=> 2-Hydroxy-5-methyl-cis,cis-muconate + NADH + H+ (R05353, EC 1.2.1.85). Catalysed by aminomuconate-semialdehyde/2-hydroxymuconate-6-semialdehyde dehydrogenase: L8956_11375.
10) 2-Hydroxy-5-methyl-cis,cis-muconate <=> 2-Oxo-5-methyl-cis-muconate (R05389, EC 5.3.2.6). Catalysed by 4-oxalocrotonate tautomerase: L8956_25855.
11) 2-Oxo-5-methyl-cis-muconate => 2-Hydroxy-cis-hex-2,4-dienoate. 2-Oxo-5-methyl-cis-muconate <=> 2-Hydroxy-cis-hex-2,4-dienoate + CO2 (R05374, EC 4.1.1.77). Catalysed by 2-oxo-3-hexenedioate decarboxylase: L8956_11395.
12) 2-Hydroxy-cis-hex-2,4-dienoate => 4-Hydroxy-2-oxohexanoic acid. Reaction R05864. No gene is listed for this step.
13) 4-Hydroxy-2-oxohexanoic acid => Pyruvate + Propanal. Reaction R05298. No gene is listed for this step.
14) Propanal => Propanoyl-CoA. Propanal + NAD+ + CoA <=> Propanoyl-CoA + NADH + H+ (R09097, EC 1.2.1.87). Catalysed by acetaldehyde/propanal dehydrogenase: L8956_11385.

## Reaction sequence 2 (genes listed for only part of it)
1) 3,4-Dihydroxyphenylacetate => 2-Hydroxy-5-carboxymethylmuconate semialdehyde. Reaction R03303. No gene is listed for this step.
2) 2-Hydroxy-5-carboxymethylmuconate semialdehyde => 5-Carboxymethyl-2-hydroxymuconate. 2-Hydroxy-5-carboxymethylmuconate semialdehyde + NAD+ + H2O <=> 5-Carboxymethyl-2-hydroxymuconate + NADH + H+ (R04418, EC 1.2.1.60). Catalysed by 5-carboxymethyl-2-hydroxymuconic-semialdehyde dehydrogenase: hpaE (L8956_15940).
3) 5-Carboxymethyl-2-hydroxymuconate <=> 5-Carboxy-2-oxohept-3-enedioate (R04379, EC 5.3.3.10). Catalysed by 5-carboxymethyl-2-hydroxymuconate isomerase: L8956_15910.
4) 5-Carboxy-2-oxohept-3-enedioate => 2-Hydroxyhepta-2,4-dienedioate. 5-Carboxy-2-oxohept-3-enedioate <=> 2-Hydroxyhepta-2,4-dienedioate + CO2 (R04380, EC 4.1.1.68). Catalysed by 5-oxopent-3-ene-1,2,5-tricarboxylate decarboxylase / 2-hydroxyhepta-2,4-diene-1,7-dioate isomerase: L8956_15900, L8956_15905.
5) 2-Hydroxyhepta-2,4-dienedioate => 2-Oxohept-3-enedioate. 2-Oxohept-3-enedioate <=> 2-Hydroxyhepta-2,4-dienedioate (R04134, EC 5.3.3.-). Catalysed by 5-oxopent-3-ene-1,2,5-tricarboxylate decarboxylase / 2-hydroxyhepta-2,4-diene-1,7-dioate isomerase: L8956_15900, L8956_15905.

## Reaction sequence 3 (genes listed for only part of it)
1) Catechol => cis,cis-Muconate. Catechol + Oxygen <=> cis,cis-Muconate (R00817, EC 1.13.11.1). Catalysed by catechol 1,2-dioxygenase: L8956_10360.
2) cis,cis-Muconate <=> (S)-5-Oxo-2,5-dihydrofuran-2-acetate (R06989, EC 5.5.1.1). Catalysed by muconate cycloisomerase: L8956_10345.
3) (S)-5-Oxo-2,5-dihydrofuran-2-acetate => 2-Oxo-2,3-dihydrofuran-5-acetate. Reaction R06990. No gene is listed for this step.
4) 2-Oxo-2,3-dihydrofuran-5-acetate => 3-Oxoadipate. Reaction R02991. No gene is listed for this step.

## Further reactions
  4-Methylcatechol => 3-Methyl-cis,cis-hexadienedioate. 4-Methylcatechol + Oxygen <=> 3-Methyl-cis,cis-hexadienedioate (R05299, EC 1.13.11.1). Catalysed by catechol 1,2-dioxygenase: L8956_10360.
  3-Methyl-cis,cis-hexadienedioate <=> 3-Methylmuconolactone (R09229, EC 5.5.1.1). Catalysed by muconate cycloisomerase: L8956_10345.
  2-Carboxy-2,5-dihydro-5-oxofuran-2-acetate => 2-Oxo-2,3-dihydrofuran-5-acetate. 2-Carboxy-2,5-dihydro-5-oxofuran-2-acetate <=> 2-Oxo-2,3-dihydrofuran-5-acetate + CO2 (R03470, EC 4.1.1.44). Catalysed by 4-carboxymuconolactone decarboxylase: L8956_14425.
  2,3-Dihydroxytoluene => 2-Hydroxy-6-keto-2,4-heptadienoate. 2,3-Dihydroxytoluene + Oxygen <=> 2-Hydroxy-6-keto-2,4-heptadienoate (R04089, EC 1.13.11.2). Catalysed by catechol 2,3-dioxygenase: L8956_19805.
  Phenol => 4-Hydroxybenzoate. 4-Hydroxybenzoate <=> Phenol + CO2 (R01238, EC 4.1.1.61). Catalysed by flavin prenyltransferase: L8956_10310.
  4-Hydroxyphenylacetate => 3,4-Dihydroxyphenylacetate. 4-Hydroxyphenylacetate + Oxygen + NADH + H+ <=> 3,4-Dihydroxyphenylacetate + NAD+ + H2O (R02698, EC 1.14.14.9). Catalysed by 4-hydroxyphenylacetate 3-monooxygenase: L8956_05235, hpaB (L8956_15915); anthranilate 3-monooxygenase (FAD) / 4-hydroxyphenylacetate 3-monooxygenase: L8956_11350.
  3-Vinylcatechol => 2-Hydroxy-6-oxoocta-2,4,7-trienoate. 3-Vinylcatechol + Oxygen <=> 2-Hydroxy-6-oxoocta-2,4,7-trienoate (R05404, EC 1.13.11.2). Catalysed by catechol 2,3-dioxygenase: L8956_19805.
  1-Hydroxymethylnaphthalene => 1-Naphthaldehyde. 1-Hydroxymethylnaphthalene + NAD+ <=> 1-Naphthaldehyde + NADH + H+ (R06917, EC 1.1.1.1). Catalysed by S-(hydroxymethyl)glutathione dehydrogenase / alcohol dehydrogenase: L8956_04270; alcohol dehydrogenase, propanol-preferring: adhP (L8956_02520).
  (2-Naphthyl)methanol => 2-Naphthaldehyde. (2-Naphthyl)methanol + NAD+ <=> 2-Naphthaldehyde + NADH + H+ (R06927, EC 1.1.1.1). Catalysed by S-(hydroxymethyl)glutathione dehydrogenase / alcohol dehydrogenase: L8956_04270; alcohol dehydrogenase, propanol-preferring: adhP.

This pathway is Degradation of aromatic compounds - Peribacillus frigoritolerans.
KEGG pathway pfri01220
Class: Pathway map

## Modules complete in this genome
  Catechol meta-cleavage, catechol => acetyl-CoA / 4-methylcatechol => propanoyl-CoA (M00569)
